One subsystem of annotated_iML1515_irreversible_V0_AlterDfv2 (MauxFear/MAFBA), a genome-scale metabolic model of Escherichia coli str. K-12 substr. MG1655: 8 reactions and 10 genes.

1. Inorganic diphosphatase, EC 3.6.1.1
   Diphosphate + H2O → H+ + 2 Phosphate  (cytosol)
   Genes: umpG or ppx or ppa

2. Isocitrate lyase, EC 4.1.3.1
   Isocitrate → Glyoxylate + Succinate  (cytosol)
   Genes: aceA

3. Malate synthase, EC 2.3.3.9
   Acetyl-CoA + Glyoxylate + H2O → H+ + L-Malate + CoA  (cytosol)
   Genes: aceB or glcB

4. Malic enzyme (NAD), EC 1.1.1.38
   NAD+ + L-Malate → Pyruvate + NADH + CO2  (cytosol)
   Genes: maeA

5. Malic enzyme (NADP), EC 1.1.1.40
   L-Malate + NADP+ → NADPH + Pyruvate + CO2  (cytosol)
   Genes: maeB

6. Inorganic triphosphatase, EC 3.6.1.11
   Inorganic triphosphate + H2O → H+ + Phosphate + Diphosphate  (cytosol)
   Genes: ppx or umpG

7. Phosphoenolpyruvate carboxykinase, EC 4.1.1.49
   ATP + Oxaloacetate → Phosphoenolpyruvate + ADP + CO2  (cytosol)
   Genes: pck

8. Phosphoenolpyruvate carboxylase, EC 4.1.1.31
   Phosphoenolpyruvate + H2O + CO2 → H+ + Phosphate + Oxaloacetate  (cytosol)
   Genes: ppc

Genes: umpG, ppx, ppa, pck, maeA, aceA, ppc, aceB, glcB, maeB

Subsystem: Anaplerotic Reactions